Pathway: Metabolic pathways - Gluconobacter oxydans DSM 3504 (part 2 of 6)
KEGG pathway goy01100
Organism: Gluconobacter oxydans DSM 3504 (Prokaryotes > Bacteria > Alphaproteobacteria > Gluconobacter)
The steps and any description are KEGG's general ones. This genome's genes are matched to them by orthology.

PreQ1 biosynthesis, GTP => 7-Aminomethyl-7-deazaguanine (module M00988, complete in this genome)
Step 7: 7-Carboxy-7-carbaguanine <=> 7-Cyano-7-carbaguanine. 2 ATP + Ammonia + 7-Carboxy-7-carbaguanine <=> 2 AMP + 2 Diphosphate + 7-Cyano-7-carbaguanine (R09978, EC 6.3.4.20). Catalysed by 7-cyano-7-deazaguanine synthase: queC (GLS_c16700).
Step 8: 7-Cyano-7-carbaguanine <=> 7-Aminomethyl-7-carbaguanine. 7-Aminomethyl-7-carbaguanine + 2 NADP+ <=> 7-Cyano-7-carbaguanine + 2 NADPH + 2 H+ (R07605, EC 1.7.1.13). Catalysed by 7-cyano-7-deazaguanine reductase: queF (GLS_c07270).

Shikimate pathway, phosphoenolpyruvate + erythrose-4P => chorismate (module M00022, complete in this genome)
Step 1: Phosphoenolpyruvate + D-Erythrose 4-phosphate <=> 2-Dehydro-3-deoxy-D-arabino-heptonate 7-phosphate. Phosphoenolpyruvate + D-Erythrose 4-phosphate + H2O <=> 2-Dehydro-3-deoxy-D-arabino-heptonate 7-phosphate + Orthophosphate (R01826, EC 2.5.1.54). Catalysed by 3-deoxy-7-phosphoheptulonate synthase: GLS_c18890.
Step 2: 2-Dehydro-3-deoxy-D-arabino-heptonate 7-phosphate <=> 3-Dehydroquinate. 2-Dehydro-3-deoxy-D-arabino-heptonate 7-phosphate <=> 3-Dehydroquinate + Orthophosphate (R03083, EC 4.2.3.4). Catalysed by shikimate kinase / 3-dehydroquinate synthase: aroB (GLS_c19090).
Step 3: 3-Dehydroquinate <=> 3-Dehydroshikimate. 3-Dehydroquinate <=> 3-Dehydroshikimate + H2O (R03084, EC 4.2.1.10). Catalysed by 3-dehydroquinate dehydratase II: aroQ (GLS_c04540).
Step 4: 3-Dehydroshikimate <=> Shikimate. Shikimate + NADP+ <=> 3-Dehydroshikimate + NADPH + H+ (R02413, EC 1.1.1.25). Catalysed by shikimate dehydrogenase: aroE2 (GLS_c20730).
Step 5: Shikimate <=> Shikimate 3-phosphate. ATP + Shikimate <=> ADP + Shikimate 3-phosphate (R02412, EC 2.7.1.71). Catalysed by shikimate kinase / 3-dehydroquinate synthase: aroB.
Step 6: Shikimate 3-phosphate <=> 5-O-(1-Carboxyvinyl)-3-phosphoshikimate. Phosphoenolpyruvate + Shikimate 3-phosphate <=> Orthophosphate + 5-O-(1-Carboxyvinyl)-3-phosphoshikimate (R03460, EC 2.5.1.19). Catalysed by 3-phosphoshikimate 1-carboxyvinyltransferase: aroA (GLS_c06890).
Step 7: 5-O-(1-Carboxyvinyl)-3-phosphoshikimate <=> Chorismate. 5-O-(1-Carboxyvinyl)-3-phosphoshikimate <=> Chorismate + Orthophosphate (R01714, EC 4.2.3.5). Catalysed by chorismate synthase: aroC (GLS_c21040).

UDP-MurNAc biosynthesis, Fru-6P => UDP-MurNAc (module M00995, complete in this genome)
Step 1: D-Fructose 6-phosphate <=> D-Glucosamine 6-phosphate. L-Glutamine + D-Fructose 6-phosphate <=> L-Glutamate + D-Glucosamine 6-phosphate (R00768, EC 2.6.1.16). Catalysed by glutamine---fructose-6-phosphate transaminase (isomerizing): glmS (GLS_c00070).
Step 2: D-Glucosamine 6-phosphate <=> alpha-D-Glucosamine 1-phosphate. alpha-D-Glucosamine 1-phosphate <=> D-Glucosamine 6-phosphate (R02060, EC 5.4.2.10). Catalysed by phosphoglucosamine mutase: glmM (GLS_c18080).
Step 3: alpha-D-Glucosamine 1-phosphate <=> N-Acetyl-alpha-D-glucosamine 1-phosphate. Acetyl-CoA + alpha-D-Glucosamine 1-phosphate <=> CoA + N-Acetyl-alpha-D-glucosamine 1-phosphate (R05332, EC 2.3.1.157). Catalysed by bifunctional UDP-N-acetylglucosamine pyrophosphorylase / glucosamine-1-phosphate N-acetyltransferase: glmU (GLS_c00060).
Step 4: N-Acetyl-alpha-D-glucosamine 1-phosphate <=> UDP-N-acetyl-alpha-D-glucosamine. UTP + N-Acetyl-alpha-D-glucosamine 1-phosphate <=> Diphosphate + UDP-N-acetyl-alpha-D-glucosamine (R00416, EC 2.7.7.23). Catalysed by bifunctional UDP-N-acetylglucosamine pyrophosphorylase / glucosamine-1-phosphate N-acetyltransferase: glmU.
Step 5: UDP-N-acetyl-alpha-D-glucosamine <=> UDP-N-acetyl-3-(1-carboxyvinyl)-D-glucosamine. Phosphoenolpyruvate + UDP-N-acetyl-alpha-D-glucosamine <=> UDP-N-acetyl-3-(1-carboxyvinyl)-D-glucosamine + Orthophosphate (R00660, EC 2.5.1.7). Catalysed by UDP-N-acetylglucosamine 1-carboxyvinyltransferase: murA (GLS_c09340).
Step 6: UDP-N-acetyl-3-(1-carboxyvinyl)-D-glucosamine <=> UDP-N-acetylmuramate. UDP-N-acetylmuramate + NAD+ <=> UDP-N-acetyl-3-(1-carboxyvinyl)-D-glucosamine + NADH + H+ (R03191, EC 1.3.1.98). Catalysed by UDP-N-acetylmuramate dehydrogenase: murB (GLS_c01860). Alternatively: UDP-N-acetylmuramate + NADP+ <=> UDP-N-acetyl-3-(1-carboxyvinyl)-D-glucosamine + NADPH + H+ (R03192, EC 1.3.1.98). Catalysed by UDP-N-acetylmuramate dehydrogenase: murB.

Tryptophan biosynthesis, chorismate => tryptophan (module M00023, complete in this genome)
Step 1: Chorismate <=> Anthranilate. Chorismate + Ammonia <=> Anthranilate + Pyruvate + H2O (R00985, EC 4.1.3.27). Catalysed by anthranilate synthase component I: trpE (GLS_c24290); anthranilate synthase component II: trpG (GLS_c24300). Alternatively: Chorismate + L-Glutamine <=> Anthranilate + Pyruvate + L-Glutamate (R00986, EC 4.1.3.27). Catalysed by anthranilate synthase component I: trpE; anthranilate synthase component II: trpG.
Step 2: Anthranilate <=> N-(5-Phospho-D-ribosyl)anthranilate. N-(5-Phospho-D-ribosyl)anthranilate + Diphosphate <=> Anthranilate + 5-Phospho-alpha-D-ribose 1-diphosphate (R01073, EC 2.4.2.18). Catalysed by anthranilate phosphoribosyltransferase: trpD (GLS_c24310).
Step 3: N-(5-Phospho-D-ribosyl)anthranilate <=> 1-(2-Carboxyphenylamino)-1-deoxy-D-ribulose 5-phosphate (R03509, EC 5.3.1.24). Catalysed by phosphoribosylanthranilate isomerase: trpF (GLS_c23790).
Step 4: 1-(2-Carboxyphenylamino)-1-deoxy-D-ribulose 5-phosphate <=> Indoleglycerol phosphate. 1-(2-Carboxyphenylamino)-1-deoxy-D-ribulose 5-phosphate <=> Indoleglycerol phosphate + CO2 + H2O (R03508, EC 4.1.1.48). Catalysed by indole-3-glycerol phosphate synthase: trpC (GLS_c24320).
Step 5: Indoleglycerol phosphate <=> L-Tryptophan. L-Serine + Indoleglycerol phosphate <=> L-Tryptophan + D-Glyceraldehyde 3-phosphate + H2O (R02722, EC 4.2.1.20). Catalysed by tryptophan synthase alpha chain: trpA (GLS_c12890); tryptophan synthase beta chain: trpB (GLS_c12880).

Glycolysis, core module involving three-carbon compounds (module M00002, complete in this genome)
Step 1: Glycerone phosphate <=> D-Glyceraldehyde 3-phosphate. D-Glyceraldehyde 3-phosphate <=> Glycerone phosphate (R01015, EC 5.3.1.1). Catalysed by triosephosphate isomerase (TIM): tpiA3 (GLS_c24270).
Step 2: D-Glyceraldehyde 3-phosphate <=> 3-Phospho-D-glyceroyl phosphate. D-Glyceraldehyde 3-phosphate + Orthophosphate + NAD+ <=> 3-Phospho-D-glyceroyl phosphate + NADH + H+ (R01061, EC 1.2.1.12). Catalysed by glyceraldehyde 3-phosphate dehydrogenase (phosphorylating): gapB1 (GLS_c06050), gapB2 (GLS_c22800).
Step 3: 3-Phospho-D-glyceroyl phosphate <=> 3-Phospho-D-glycerate. ATP + 3-Phospho-D-glycerate <=> ADP + 3-Phospho-D-glyceroyl phosphate (R01512, EC 2.7.2.3). Catalysed by phosphoglycerate kinase: pgk (GLS_c06040).
Step 4: 3-Phospho-D-glycerate <=> 2-Phospho-D-glycerate. 2-Phospho-D-glycerate <=> 3-Phospho-D-glycerate (R01518, EC 5.4.2.12). Catalysed by 2,3-bisphosphoglycerate-independent phosphoglycerate mutase: gpmI (GLS_c03520).
Step 5: 2-Phospho-D-glycerate <=> Phosphoenolpyruvate. 2-Phospho-D-glycerate <=> Phosphoenolpyruvate + H2O (R00658, EC 4.2.1.11). Catalysed by enolase 1/2/3: eno (GLS_c24230).
Step 6: Phosphoenolpyruvate <=> Pyruvate. ATP + Pyruvate <=> ADP + Phosphoenolpyruvate (R00200, EC 2.7.1.40). Catalysed by pyruvate kinase: pyk (GLS_c23930).

Threonine biosynthesis, aspartate => homoserine => threonine (module M00018, complete in this genome)
Step 1: L-Aspartate <=> 4-Phospho-L-aspartate. Reaction R00480 (lysC), as in step 1 of module M00016.
Step 2: 4-Phospho-L-aspartate <=> L-Aspartate 4-semialdehyde. Reaction R02291 (asd), as in step 2 of module M00016.
Step 3: L-Aspartate 4-semialdehyde <=> L-Homoserine. L-Homoserine + NAD+ <=> L-Aspartate 4-semialdehyde + NADH + H+ (R01773, EC 1.1.1.3). Catalysed by homoserine dehydrogenase: hom (GLS_c16460). Alternatively: L-Homoserine + NADP+ <=> L-Aspartate 4-semialdehyde + NADPH + H+ (R01775, EC 1.1.1.3). Catalysed by homoserine dehydrogenase: hom.
Step 4: L-Homoserine <=> O-Phospho-L-homoserine. ATP + L-Homoserine <=> ADP + O-Phospho-L-homoserine (R01771, EC 2.7.1.39). Catalysed by homoserine kinase type II: thrB (GLS_c02040).
Step 5: O-Phospho-L-homoserine <=> L-Threonine. O-Phospho-L-homoserine + H2O <=> L-Threonine + Orthophosphate (R01466, EC 4.2.3.1). Catalysed by threonine synthase: thrC (GLS_c19850).

Pyrimidine deoxyribonucleotide biosynthesis, UDP => dTTP (module M00938, complete in this genome)
Step 1: UDP <=> dUDP. Reaction R02018 (nrdJ, GLS_c21060, GLS_c21070), as in step 7 of module M00053.
Step 2: dUDP <=> dUTP. Reaction R02331 (ndk), as in step 8 of module M00053.
Step 3: dUTP <=> dUMP. dUTP + H2O <=> dUMP + Diphosphate (R02100, EC 3.6.1.23). Catalysed by dUTP diphosphatase: dut (GLS_c25310).
Step 4: dUMP <=> dTMP. 5,10-Methylenetetrahydrofolate + dUMP + NADPH + H+ <=> Tetrahydrofolate + dTMP + NADP+ (R06613, EC 2.1.1.148). Catalysed by thymidylate synthase (FAD): thyX (GLS_c15440).
Step 5: dTMP <=> dTDP. ATP + dTMP <=> ADP + dTDP (R02094, EC 2.7.4.9). Catalysed by dTMP kinase: tmk (GLS_c00190).
Step 6: dTDP <=> dTTP. ATP + dTDP <=> ADP + dTTP (R02093, EC 2.7.4.6). Catalysed by nucleoside-diphosphate kinase: ndk.

Ornithine biosynthesis, glutamate => ornithine (module M00028, complete in this genome)
Step 1: L-Glutamate <=> N-Acetyl-L-glutamate. Acetyl-CoA + L-Glutamate <=> CoA + N-Acetyl-L-glutamate (R00259, EC 2.3.1.1). Catalysed by glutamate N-acetyltransferase / amino-acid N-acetyltransferase: argJ (GLS_c17920).
Step 2: N-Acetyl-L-glutamate <=> N-Acetyl-L-glutamate 5-phosphate. ATP + N-Acetyl-L-glutamate <=> ADP + N-Acetyl-L-glutamate 5-phosphate (R02649, EC 2.7.2.8). Catalysed by acetylglutamate kinase: argB (GLS_c19470).
Step 3: N-Acetyl-L-glutamate 5-phosphate <=> N-Acetyl-L-glutamate 5-semialdehyde. N-Acetyl-L-glutamate 5-semialdehyde + Orthophosphate + NADP+ <=> N-Acetyl-L-glutamate 5-phosphate + NADPH + H+ (R03443, EC 1.2.1.38). Catalysed by N-acetyl-gamma-glutamyl-phosphate reductase: argC (GLS_c15600).
Step 4: N-Acetyl-L-glutamate 5-semialdehyde <=> N-Acetylornithine. N-Acetylornithine + 2-Oxoglutarate <=> N-Acetyl-L-glutamate 5-semialdehyde + L-Glutamate (R02283, EC 2.6.1.11). Catalysed by acetylornithine/N-succinyldiaminopimelate aminotransferase: argD.
Step 5: N-Acetylornithine <=> L-Ornithine. N-Acetylornithine + L-Glutamate <=> L-Ornithine + N-Acetyl-L-glutamate (R02282, EC 2.3.1.35). Catalysed by glutamate N-acetyltransferase / amino-acid N-acetyltransferase: argJ.

Guanine ribonucleotide biosynthesis, IMP => GDP,GTP (module M00050, complete in this genome)
Step 1: IMP <=> Xanthosine 5'-phosphate. IMP + NAD+ + H2O <=> Xanthosine 5'-phosphate + NADH + H+ (R01130, EC 1.1.1.205). Catalysed by IMP dehydrogenase: guaB (GLS_c24090).
Step 2: Xanthosine 5'-phosphate <=> GMP. ATP + Xanthosine 5'-phosphate + Ammonia <=> AMP + Diphosphate + GMP (R01230, EC 6.3.5.2). Catalysed by GMP synthase (glutamine-hydrolysing): guaA (GLS_c20640). Alternatively: ATP + Xanthosine 5'-phosphate + L-Glutamine + H2O <=> AMP + Diphosphate + GMP + L-Glutamate (R01231, EC 6.3.5.2). Catalysed by GMP synthase (glutamine-hydrolysing): guaA.
Step 3: GMP <=> GDP. ATP + GMP <=> ADP + GDP (R00332, EC 2.7.4.8). Catalysed by guanylate kinase: gmk (GLS_c10660).
Step 4: GDP <=> GTP. ATP + GDP <=> ADP + GTP (R00330, EC 2.7.4.6). Catalysed by nucleoside-diphosphate kinase: ndk.

Pyrimidine ribonucleotide biosynthesis, UMP => UDP/UTP,CDP/CTP (module M00052, complete in this genome)
Step 1: UMP <=> UDP. ATP + UMP <=> ADP + UDP (R00158, EC 2.7.4.22). Catalysed by uridylate kinase: pyrH (GLS_c19310).
Step 2: UDP <=> UTP. ATP + UDP <=> ADP + UTP (R00156, EC 2.7.4.6). Catalysed by nucleoside-diphosphate kinase: ndk.
Step 3: UTP <=> CTP. ATP + UTP + Ammonia <=> ADP + Orthophosphate + CTP (R00571, EC 6.3.4.2). Catalysed by CTP synthase: pyrG (GLS_c24260). Alternatively: ATP + UTP + L-Glutamine + H2O <=> ADP + Orthophosphate + CTP + L-Glutamate (R00573, EC 6.3.4.2). Catalysed by CTP synthase: pyrG.
Step 4: CTP <=> CDP. ATP + CDP <=> ADP + CTP (R00570, EC 2.7.4.6). Catalysed by nucleoside-diphosphate kinase: ndk.

Histidine degradation, histidine => N-formiminoglutamate => glutamate (module M00045, complete in this genome)
Step 1: L-Histidine <=> Urocanate. L-Histidine <=> Urocanate + Ammonia (R01168, EC 4.3.1.3). Catalysed by histidine ammonia-lyase: hutH (GLS_c12580).
Step 2: Urocanate <=> 4-Imidazolone-5-propanoate. 4-Imidazolone-5-propanoate <=> Urocanate + H2O (R02914, EC 4.2.1.49). Catalysed by urocanate hydratase: hutU (GLS_c12570).
Step 3: 4-Imidazolone-5-propanoate <=> N-Formimino-L-glutamate. 4-Imidazolone-5-propanoate + H2O <=> N-Formimino-L-glutamate (R02288, EC 3.5.2.7). Catalysed by imidazolonepropionase: hutI (GLS_c12540).
Step 4: N-Formimino-L-glutamate <=> N-Formyl-L-glutamate. N-Formimino-L-glutamate + H2O <=> N-Formyl-L-glutamate + Ammonia (R02286, EC 3.5.3.13). Catalysed by formimidoylglutamate deiminase: GLS_c12550.
Step 5: N-Formyl-L-glutamate <=> L-Glutamate. N-Formyl-L-glutamate + H2O <=> Formate + L-Glutamate (R00525, EC 3.5.1.68). Catalysed by N-formylglutamate deformylase: GLS_c12560.

Citrate cycle, first carbon oxidation, oxaloacetate => 2-oxoglutarate (module M00010, complete in this genome)
Step 1: Oxaloacetate + Acetyl-CoA <=> Citrate. Citrate + CoA <=> Acetyl-CoA + H2O + Oxaloacetate (R00351, EC 2.3.3.1). Catalysed by citrate synthase: aarA (GLS_c21120).
Step 2: Citrate <=> Isocitrate. Citrate <=> cis-Aconitate + H2O (R01325, EC 4.2.1.3). Catalysed by aconitate hydratase: acn (GLS_c14690). Then: Isocitrate <=> cis-Aconitate + H2O (R01900, EC 4.2.1.3). Catalysed by aconitate hydratase: acn. Alternatively: Citrate <=> Isocitrate (R01324, EC 4.2.1.3). Catalysed by aconitate hydratase: acn.
Step 3: Isocitrate <=> 2-Oxoglutarate. Isocitrate + NAD+ <=> 2-Oxoglutarate + CO2 + NADH + H+ (R00709, EC 1.1.1.41). Catalysed by isocitrate dehydrogenase (NAD+): GLS_c14700.

Coenzyme A biosynthesis, pantothenate => CoA (module M00120, complete in this genome)
Step 1: Pantothenate <=> D-4'-Phosphopantothenate. ATP + Pantothenate <=> ADP + D-4'-Phosphopantothenate (R03018, EC 2.7.1.33). Catalysed by type III pantothenate kinase: coaX (GLS_c00850).
Step 2: D-4'-Phosphopantothenate <=> (R)-4'-Phosphopantothenoyl-L-cysteine. CTP + D-4'-Phosphopantothenate + L-Cysteine <=> CMP + Diphosphate + (R)-4'-Phosphopantothenoyl-L-cysteine (R04231, EC 6.3.2.5). Catalysed by phosphopantothenoylcysteine decarboxylase / phosphopantothenate---cysteine ligase: coaBC (GLS_c25320).
Step 3: (R)-4'-Phosphopantothenoyl-L-cysteine <=> Pantetheine 4'-phosphate. (R)-4'-Phosphopantothenoyl-L-cysteine <=> Pantetheine 4'-phosphate + CO2 (R03269, EC 4.1.1.36). Catalysed by phosphopantothenoylcysteine decarboxylase / phosphopantothenate---cysteine ligase: coaBC.
Step 4: Pantetheine 4'-phosphate <=> Dephospho-CoA. ATP + Pantetheine 4'-phosphate <=> Diphosphate + Dephospho-CoA (R03035, EC 2.7.7.3). Catalysed by pantetheine-phosphate adenylyltransferase: coaD (GLS_c09720).
Step 5: Dephospho-CoA <=> CoA. ATP + Dephospho-CoA <=> ADP + CoA (R00130, EC 2.7.1.24). Catalysed by dephospho-CoA kinase: coaE (GLS_c20740).

Biotin biosynthesis, pimeloyl-ACP/CoA => biotin (module M00123, complete in this genome)
Step 1: Pimeloyl-[acyl-carrier protein] <=> 8-Amino-7-oxononanoate. Pimeloyl-[acyl-carrier protein] + L-Alanine <=> 8-Amino-7-oxononanoate + Acyl-carrier protein + CO2 (R10124, EC 2.3.1.47). Catalysed by 8-amino-7-oxononanoate synthase: GLS_c08060, bioF (GLS_c21680).
Step 2: New starting compound: Pimeloyl-CoA <=> 8-Amino-7-oxononanoate. Pimeloyl-CoA + L-Alanine <=> 8-Amino-7-oxononanoate + CoA + CO2 (R03210, EC 2.3.1.47). Catalysed by 8-amino-7-oxononanoate synthase: GLS_c08060, bioF.
Step 3: 8-Amino-7-oxononanoate <=> 7,8-Diaminononanoate. S-Adenosyl-L-methionine + 8-Amino-7-oxononanoate <=> S-Adenosyl-4-methylthio-2-oxobutanoate + 7,8-Diaminononanoate (R03231, EC 2.6.1.62). Catalysed by adenosylmethionine---8-amino-7-oxononanoate aminotransferase: bioA (GLS_c08050).
Step 4: 7,8-Diaminononanoate <=> Dethiobiotin. ATP + 7,8-Diaminononanoate + CO2 <=> ADP + Orthophosphate + Dethiobiotin (R03182, EC 6.3.3.3). Catalysed by dethiobiotin synthetase: bioD (GLS_c08090).
Step 5: Dethiobiotin <=> Biotin. Dethiobiotin + Sulfur donor + 2 S-Adenosyl-L-methionine + 2 e- + 2 H+ <=> Biotin + 2 L-Methionine + 2 5'-Deoxyadenosine (R01078, EC 2.8.1.6). Catalysed by biotin synthase: bioB (GLS_c21430).

Adenine ribonucleotide biosynthesis, IMP => ADP,ATP (module M00049, complete in this genome)
Step 1: IMP <=> N6-(1,2-Dicarboxyethyl)-AMP. GTP + IMP + L-Aspartate <=> GDP + Orthophosphate + N6-(1,2-Dicarboxyethyl)-AMP (R01135, EC 6.3.4.4). Catalysed by adenylosuccinate synthase: purA (GLS_c15640).
Step 2: N6-(1,2-Dicarboxyethyl)-AMP <=> AMP. N6-(1,2-Dicarboxyethyl)-AMP <=> Fumarate + AMP (R01083, EC 4.3.2.2). Catalysed by adenylosuccinate lyase: purB.
Step 3: AMP <=> ADP. ATP + AMP <=> 2 ADP (R00127, EC 2.7.4.3). Catalysed by adenylate kinase: adk (GLS_c03790).
Step 4: ADP <=> ATP. ATP + NDP <=> ADP + Nucleoside triphosphate (R00331, EC 2.7.4.6). Catalysed by nucleoside-diphosphate kinase: ndk.

Entner-Doudoroff pathway, glucose-6P => glyceraldehyde-3P + pyruvate (module M00008, complete in this genome)
Step 1: beta-D-Glucose 6-phosphate <=> D-Glucono-1,5-lactone 6-phosphate. Reaction R02736 (zwf), as in step 1 of module M00004.
Step 2: D-Glucono-1,5-lactone 6-phosphate <=> 6-Phospho-D-gluconate. Reaction R02035 (pgl, GLS_c00410), as in step 2 of module M00004.
Step 3: 6-Phospho-D-gluconate <=> 2-Dehydro-3-deoxy-6-phospho-D-gluconate. 6-Phospho-D-gluconate <=> 2-Dehydro-3-deoxy-6-phospho-D-gluconate + H2O (R02036, EC 4.2.1.12). Catalysed by phosphogluconate dehydratase: GLS_c04490.
Step 4: 2-Dehydro-3-deoxy-6-phospho-D-gluconate <=> D-Glyceraldehyde 3-phosphate + Pyruvate (R05605, EC 4.1.2.14). Catalysed by 2-dehydro-3-deoxyphosphogluconate aldolase / (4S)-4-hydroxy-2-oxoglutarate aldolase: GLS_c04480.

Glycine cleavage system (module M00621, complete in this genome)
Step 1: Glycine + Lipoylprotein <=> [Protein]-S8-aminomethyldihydrolipoyllysine + CO2 (R03425, EC 1.4.4.2). Catalysed by glycine cleavage system P protein (glycine dehydrogenase): gcvP (GLS_c11660).
Step 2: [Protein]-S8-aminomethyldihydrolipoyllysine + Tetrahydrofolate <=> Dihydrolipoylprotein + 5,10-Methylenetetrahydrofolate + Ammonia (R04125, EC 2.1.2.10). Catalysed by glycine cleavage system T protein (aminomethyltransferase): gcvT (GLS_c11640).
Step 3: Dihydrolipoylprotein <=> Lipoylprotein. Dihydrolipoylprotein + NAD+ <=> Lipoylprotein + NADH + H+ (R03815, EC 1.8.1.4). Catalysed by dihydrolipoyl dehydrogenase: lpd (GLS_c24360).
Step 4: From the substrate of step 2: Glycine + Tetrahydrofolate <=> Ammonia + 5,10-Methylenetetrahydrofolate. Glycine + Tetrahydrofolate + NAD+ <=> 5,10-Methylenetetrahydrofolate + Ammonia + CO2 + NADH + H+ (R01221, EC 1.4.1.27). Catalysed by glycine cleavage system P protein (glycine dehydrogenase): gcvP; dihydrolipoyl dehydrogenase: lpd; glycine cleavage system T protein (aminomethyltransferase): gcvT; glycine cleavage system H protein: GLS_c11650.

Leucine biosynthesis, 2-oxoisovalerate => 2-oxoisocaproate (module M00432, complete in this genome)
Step 1: 3-Methyl-2-oxobutanoic acid + Acetyl-CoA <=> alpha-Isopropylmalate. alpha-Isopropylmalate + CoA <=> Acetyl-CoA + 3-Methyl-2-oxobutanoic acid + H2O (R01213, EC 2.3.3.13). Catalysed by 2-isopropylmalate synthase: leuA (GLS_c18520).
Step 2: alpha-Isopropylmalate => (2R,3S)-3-Isopropylmalate. alpha-Isopropylmalate <=> 2-Isopropylmaleate + H2O (R03968, EC 4.2.1.33). Catalysed by 3-isopropylmalate/(R)-2-methylmalate dehydratase large subunit: leuC (GLS_c02190); 3-isopropylmalate/(R)-2-methylmalate dehydratase small subunit: leuD (GLS_c02180). Then: (2R,3S)-3-Isopropylmalate <=> 2-Isopropylmaleate + H2O (R04001, EC 4.2.1.33). Catalysed by 3-isopropylmalate/(R)-2-methylmalate dehydratase large subunit: leuC; 3-isopropylmalate/(R)-2-methylmalate dehydratase small subunit: leuD.
Step 3: (2R,3S)-3-Isopropylmalate <=> 4-Methyl-2-oxopentanoate. (2R,3S)-3-Isopropylmalate + NAD+ <=> (2S)-2-Isopropyl-3-oxosuccinate + NADH + H+ (R04426, EC 1.1.1.85). Catalysed by 3-isopropylmalate dehydrogenase: leuB (GLS_c02170). Then: 4-Methyl-2-oxopentanoate + CO2 <=> (2S)-2-Isopropyl-3-oxosuccinate (R01652). Non-enzymatic.

Fatty acid biosynthesis, initiation (module M00082, complete in this genome)
Step 1: Acetyl-CoA <=> Malonyl-CoA. ATP + Acetyl-CoA + HCO3- <=> ADP + Orthophosphate + Malonyl-CoA (R00742, EC 6.4.1.2). Catalysed by acetyl-CoA carboxylase, biotin carboxylase subunit: accC (GLS_c04520); acetyl-CoA carboxylase carboxyl transferase subunit alpha: accA (GLS_c19110); acetyl-CoA carboxylase carboxyl transferase subunit beta: accD (GLS_c12910); acetyl-CoA carboxylase biotin carboxyl carrier protein: GLS_c04530.
Step 2: Malonyl-CoA <=> Malonyl-[acyl-carrier protein]. Malonyl-CoA + Acyl-carrier protein <=> CoA + Malonyl-[acyl-carrier protein] (R01626, EC 2.3.1.39). Catalysed by [acyl-carrier-protein] S-malonyltransferase: fabD (GLS_c21510).
Step 3: From the substrate of step 1: Acetyl-CoA <=> Acetyl-[acyl-carrier protein]. Reaction R01624. No gene is listed for this step.
Step 4: Acetyl-[acyl-carrier protein] + Malonyl-[acyl-carrier protein] <=> Acetoacetyl-[acp]. Reaction R04355 (fabF), as in step 1 of module M00083.
Alternative to steps 3-4: Acetyl-CoA + Malonyl-[acyl-carrier protein] <=> Acetoacetyl-[acp]. Acetyl-CoA + Malonyl-[acyl-carrier protein] <=> Acetoacetyl-[acp] + CoA + CO2 (R10707, EC 2.3.1.180). Catalysed by 3-oxoacyl-[acyl-carrier-protein] synthase III: fabH (GLS_c01180).

Lipoic acid biosynthesis, plants and bacteria, octanoyl-ACP => dihydrolipoyl-E2/H (module M00881, complete in this genome)
Step 1: Octanoyl-[acp] <=> [Lipoyl-carrier protein E2]-N6-octanoyl-L-lysine. Octanoyl-[acp] + Lipoyl-carrier protein E2 <=> [Lipoyl-carrier protein E2]-N6-octanoyl-L-lysine + Acyl-carrier protein (R12427, EC 2.3.1.181). Catalysed by lipoyl(octanoyl) transferase: lipB (GLS_c00490).
Step 2: [Lipoyl-carrier protein E2]-N6-octanoyl-L-lysine <=> Enzyme N6-(dihydrolipoyl)lysine. [Lipoyl-carrier protein E2]-N6-octanoyl-L-lysine + [Fe-S] cluster scaffold protein carrying a [4Fe-4S]2+ cluster + 2 S-Adenosyl-L-methionine + 2 Reduced [2Fe-2S] ferredoxin + 8 H+ <=> Enzyme N6-(dihydrolipoyl)lysine + [Fe-S] cluster scaffold protein + 2 Hydrogen sulfide + 4 Fe2+ + 2 L-Methionine + 2 5'-Deoxyadenosine + 2 Oxidized [2Fe-2S] ferredoxin (R12423, EC 2.8.1.8). Catalysed by lipoyl synthase: lipA2 (GLS_c24370).
Step 3: From the substrate of step 1: Octanoyl-[acp] <=> [Glycine cleavage system H]-N6-octanoyl-L-lysine. Octanoyl-[acp] + Glycine cleavage system H <=> [Glycine cleavage system H]-N6-octanoyl-L-lysine + Acyl-carrier protein (R12428, EC 2.3.1.181). Catalysed by lipoyl(octanoyl) transferase: lipB.
Step 4: [Glycine cleavage system H]-N6-octanoyl-L-lysine <=> Dihydrolipoylprotein. [Glycine cleavage system H]-N6-octanoyl-L-lysine + [Fe-S] cluster scaffold protein carrying a [4Fe-4S]2+ cluster + 2 S-Adenosyl-L-methionine + 2 Reduced [2Fe-2S] ferredoxin + 8 H+ <=> Dihydrolipoylprotein + [Fe-S] cluster scaffold protein + 2 Hydrogen sulfide + 4 Fe2+ + 2 L-Methionine + 2 5'-Deoxyadenosine + 2 Oxidized [2Fe-2S] ferredoxin (R12424, EC 2.8.1.8). Catalysed by lipoyl synthase: lipA2.

Serine biosynthesis, glycerate-3P => serine (module M00020, complete in this genome)
Step 1: 3-Phospho-D-glycerate <=> 3-Phosphonooxypyruvate. 3-Phospho-D-glycerate + NAD+ <=> 3-Phosphonooxypyruvate + NADH + H+ (R01513, EC 1.1.1.95). Catalysed by D-3-phosphoglycerate dehydrogenase / 2-oxoglutarate reductase: serA (GLS_c00680).
Step 2: 3-Phosphonooxypyruvate <=> O-Phospho-L-serine. O-Phospho-L-serine + 2-Oxoglutarate <=> 3-Phosphonooxypyruvate + L-Glutamate (R04173, EC 2.6.1.52). Catalysed by phosphoserine aminotransferase: serC (GLS_c15620).
Step 3: O-Phospho-L-serine <=> L-Serine. O-Phospho-L-serine + H2O <=> L-Serine + Orthophosphate (R00582, EC 3.1.3.3). Catalysed by phosphoserine phosphatase: serB (GLS_c11540).

Proline biosynthesis, glutamate => proline (module M00015, complete in this genome)
Step 1: L-Glutamate <=> L-Glutamyl 5-phosphate. ATP + L-Glutamate <=> ADP + L-Glutamyl 5-phosphate (R00239, EC 2.7.2.11). Catalysed by glutamate 5-kinase: proB (GLS_c01670).
Step 2: L-Glutamyl 5-phosphate <=> L-Glutamate 5-semialdehyde. L-Glutamate 5-semialdehyde + Orthophosphate + NADP+ <=> L-Glutamyl 5-phosphate + NADPH + H+ (R03313, EC 1.2.1.41). Catalysed by glutamate-5-semialdehyde dehydrogenase: proA (GLS_c12160).
Step 3: L-Glutamate 5-semialdehyde <=> (S)-1-Pyrroline-5-carboxylate. L-Glutamate 5-semialdehyde <=> (S)-1-Pyrroline-5-carboxylate + H2O (R03314). Non-enzymatic.
Step 4: (S)-1-Pyrroline-5-carboxylate <=> L-Proline. L-Proline + NADP+ <=> (S)-1-Pyrroline-5-carboxylate + NADPH + H+ (R01251, EC 1.5.1.2). Catalysed by pyrroline-5-carboxylate reductase: proC (GLS_c12000).

UDP-Glc biosynthesis, Glc => UDP-Glc (module M00549, complete in this genome)
Step 1: alpha-D-Glucose <=> alpha-D-Glucose 6-phosphate. ATP + alpha-D-Glucose <=> ADP + alpha-D-Glucose 6-phosphate (R01786, EC 2.7.1.2). Catalysed by glucokinase: glk (GLS_c25190); glucokinase: GLS_c12730.
Step 2: alpha-D-Glucose 6-phosphate <=> D-Glucose 1-phosphate. D-Glucose 1-phosphate <=> alpha-D-Glucose 6-phosphate (R00959, EC 5.4.2.2). Catalysed by phosphoglucomutase: celB (GLS_c05630).
Step 3: D-Glucose 1-phosphate <=> UDP-glucose. UTP + D-Glucose 1-phosphate <=> Diphosphate + UDP-glucose (R00289, EC 2.7.7.9). Catalysed by UTP--glucose-1-phosphate uridylyltransferase: GLS_c00470.

Phosphatidylcholine (PC) biosynthesis, PE => PC (module M00091, complete in this genome)
Step 1: Phosphatidylethanolamine <=> Phosphatidyl-N-methylethanolamine. S-Adenosyl-L-methionine + Phosphatidylethanolamine <=> S-Adenosyl-L-homocysteine + Phosphatidyl-N-methylethanolamine (R02056, EC 2.1.1.17). Catalysed by phosphatidylethanolamine/phosphatidyl-N-methylethanolamine N-methyltransferase: pmtA (GLS_c19790).
Step 2: Phosphatidyl-N-methylethanolamine <=> Phosphatidyl-N-dimethylethanolamine. S-Adenosyl-L-methionine + Phosphatidyl-N-methylethanolamine <=> S-Adenosyl-L-homocysteine + Phosphatidyl-N-dimethylethanolamine (R03424, EC 2.1.1.71). Catalysed by phosphatidylethanolamine/phosphatidyl-N-methylethanolamine N-methyltransferase: pmtA.
Step 3: Phosphatidyl-N-dimethylethanolamine <=> Phosphatidylcholine. S-Adenosyl-L-methionine + Phosphatidyl-N-dimethylethanolamine <=> S-Adenosyl-L-homocysteine + Phosphatidylcholine (R01320, EC 2.1.1.71). Catalysed by phosphatidylethanolamine/phosphatidyl-N-methylethanolamine N-methyltransferase: pmtA.

Phosphatidylethanolamine (PE) biosynthesis, PA => PS => PE (module M00093, complete in this genome)
Step 1: Phosphatidate <=> CDP-diacylglycerol. CTP + Phosphatidate <=> Diphosphate + CDP-diacylglycerol (R01799, EC 2.7.7.41). Catalysed by phosphatidate cytidylyltransferase: GLS_c19340.
Step 2: CDP-diacylglycerol <=> Phosphatidylserine. CDP-diacylglycerol + L-Serine <=> CMP + Phosphatidylserine (R01800, EC 2.7.8.8). Catalysed by CDP-diacylglycerol---serine O-phosphatidyltransferase: pssA (GLS_c03040).
Step 3: Phosphatidylserine <=> Phosphatidylethanolamine. Phosphatidylserine <=> Phosphatidylethanolamine + CO2 (R02055, EC 4.1.1.65). Catalysed by phosphatidylserine decarboxylase: psd (GLS_c03030).

Arginine biosynthesis, ornithine => arginine (module M00844, complete in this genome)
Step 1: Carbamoyl phosphate + L-Ornithine <=> L-Citrulline. Carbamoyl phosphate + L-Ornithine <=> Orthophosphate + L-Citrulline (R01398, EC 2.1.3.3). Catalysed by ornithine carbamoyltransferase: argF (GLS_c13230).
Step 2: L-Citrulline + L-Aspartate <=> N-(L-Arginino)succinate. ATP + L-Citrulline + L-Aspartate <=> AMP + Diphosphate + N-(L-Arginino)succinate (R01954, EC 6.3.4.5). Catalysed by argininosuccinate synthase: argG (GLS_c02770).
Step 3: N-(L-Arginino)succinate <=> L-Arginine + Fumarate. N-(L-Arginino)succinate <=> Fumarate + L-Arginine (R01086, EC 4.3.2.1). Catalysed by argininosuccinate lyase: argH (GLS_c20690).

GDP-Man biosynthesis, Fru-6P => GDP-Man (module M01000, complete in this genome)
Step 1: D-Fructose 6-phosphate <=> D-Mannose 6-phosphate. D-Mannose 6-phosphate <=> D-Fructose 6-phosphate (R00772, EC 5.3.1.8). Catalysed by mannose-1-phosphate guanylyltransferase / mannose-6-phosphate isomerase: xanB (GLS_c04720).
Step 2: D-Mannose 6-phosphate <=> D-Mannose 1-phosphate (R01818, EC 5.4.2.8). Catalysed by phosphomannomutase: exoC (GLS_c00460).
Step 3: D-Mannose 1-phosphate <=> GDP-mannose. GTP + D-Mannose 1-phosphate <=> Diphosphate + GDP-mannose (R00885, EC 2.7.7.13). Catalysed by mannose-1-phosphate guanylyltransferase / mannose-6-phosphate isomerase: xanB.

GDP-D-Rha biosynthesis, GDP-Man => GDP-D-Rha (module M01018, complete in this genome)
Step 1: GDP-mannose <=> GDP-4-dehydro-6-deoxy-D-mannose. GDP-mannose <=> GDP-4-dehydro-6-deoxy-D-mannose + H2O (R00888, EC 4.2.1.47). Catalysed by GDPmannose 4,6-dehydratase: gmd (GLS_c17330).
Step 2: GDP-4-dehydro-6-deoxy-D-mannose <=> GDP-6-deoxy-D-mannose. GDP-6-deoxy-D-mannose + NAD+ <=> GDP-4-dehydro-6-deoxy-D-mannose + NADH + H+ (R03397, EC 1.1.1.281). Catalysed by GDP-4-dehydro-6-deoxy-D-mannose reductase: GLS_c13770, GLS_c17320. Alternatively: GDP-6-deoxy-D-mannose + NADP+ <=> GDP-4-dehydro-6-deoxy-D-mannose + NADPH + H+ (R03399, EC 1.1.1.281). Catalysed by GDP-4-dehydro-6-deoxy-D-mannose reductase: GLS_c13770, GLS_c17320.

Cysteine biosynthesis, serine => cysteine (module M00021, complete in this genome)
Step 1: L-Serine <=> O-Acetyl-L-serine. L-Serine + Acetyl-CoA <=> O-Acetyl-L-serine + CoA (R00586, EC 2.3.1.30). Catalysed by serine O-acetyltransferase: cysE (GLS_c08340).
Step 2: O-Acetyl-L-serine + Hydrogen sulfide <=> L-Cysteine. O-Acetyl-L-serine + Hydrogen sulfide <=> L-Cysteine + Acetate (R00897, EC 2.5.1.47). Catalysed by cysteine synthase: cysK (GLS_c07490), cysB (GLS_c17230).

Polyamine biosynthesis, arginine => ornithine => putrescine (module M00134, complete in this genome)
Step 1: L-Arginine <=> L-Ornithine. L-Arginine + H2O <=> L-Ornithine + Urea (R00551, EC 3.5.3.1). Catalysed by arginase: arcA (GLS_c16240).
Step 2: L-Ornithine <=> Putrescine. L-Ornithine <=> Putrescine + CO2 (R00670, EC 4.1.1.17). Catalysed by ornithine decarboxylase: ldc (GLS_c04570).

Glutathione biosynthesis, glutamate => glutathione (module M00118, complete in this genome)
Step 1: L-Glutamate <=> gamma-L-Glutamyl-L-cysteine. ATP + L-Glutamate + L-Cysteine <=> ADP + Orthophosphate + gamma-L-Glutamyl-L-cysteine (R00894, EC 6.3.2.2). Catalysed by glutamate---cysteine ligase: GLS_c20900.
Step 2: gamma-L-Glutamyl-L-cysteine <=> Glutathione. ATP + gamma-L-Glutamyl-L-cysteine + Glycine <=> ADP + Orthophosphate + Glutathione (R00497, EC 6.3.2.3). Catalysed by glutathione synthase: gshB (GLS_c19780).

Proline degradation, proline => glutamate (module M00970, complete in this genome)
Step 1: L-Proline <=> (S)-1-Pyrroline-5-carboxylate. L-Proline + Quinone <=> (S)-1-Pyrroline-5-carboxylate + Hydroquinone (R01253, EC 1.5.5.2). Catalysed by RHH-type transcriptional regulator, proline utilization regulon repressor / proline dehydrogenase / delta 1-pyrroline-5-carboxylate dehydrogenase: putA (GLS_c22240).
Step 2: (S)-1-Pyrroline-5-carboxylate <=> L-Glutamate 5-semialdehyde. L-Glutamate 5-semialdehyde <=> (S)-1-Pyrroline-5-carboxylate + H2O (R03314). Non-enzymatic.
Step 3: L-Glutamate 5-semialdehyde <=> L-Glutamate. L-Glutamate 5-semialdehyde + NADP+ + H2O <=> L-Glutamate + NADPH + H+ (R13148, EC 1.2.1.88). Catalysed by RHH-type transcriptional regulator, proline utilization regulon repressor / proline dehydrogenase / delta 1-pyrroline-5-carboxylate dehydrogenase: putA.
